SRR9219863.asm1 (Gibbons-Lab/2021_microbiome_course_data): Glycine, serine and threonine metabolism
Organism: an organism or community that the file does not name
9 reactions and 15 genes.
The model file names no subsystems; reactions are grouped by the subsystem or pathway that their identifiers have in BiGG, VMH, KEGG or MetaCyc, so a group may be only a fragment of its pathway.

reaction | equation | compartment | EC | gene rule | PMID
Aminoacetaldehyde CO2 ligase  spontaneous reaction | 2-Aminomalonate semialdehyde + H+ → Aminoacetaldehyde + CO2 | cytosol | - | none (spontaneous) | -
CHOLD3 | Choline + NADP+ → Betaine aldehyde + H+ + NADPH | cytosol | - | k141_1182_4 or k141_1275_59 | -
BEF | Betaine aldehyde + FAD + H2O → FADH2 + Glycine betaine + H+ | cytosol | - | k141_766_60 | -
Betaine-aldehyde dehydrogenase | Betaine aldehyde + H2O + NAD+ → Glycine betaine + 2 H+ + NADH | cytosol | 1.2.1.8 | k141_1227_152 or k141_677_161 or k141_766_59 | -
DABAAT | L-2,4-Diaminobutanoate + 2-Oxoglutarate + H+ → L-Aspartate 4-semialdehyde + L-Glutamate | cytosol | 2.6.1.76 | k141_1079_105 | -
Glycine-cleavage complex | Glycine + H+ + Lipoylprotein S2X → S Aminomethyldihydrolipoylprotein CH6NS2X + CO2 | cytosol | 1.4.4.2 | k141_949_66 or (k141_949_66 and k141_949_67) or (k141_949_66 and k141_949_68) or (k141_204_25 and k141_949_66 and k141_949_67) | -
2-Oxobutanoate dehydrogenase, cytosolic | 2-Oxobutanoate + CoA + NAD+ → CO2 + NADH + Propanoyl-CoA | cytosol | - | (k141_204_25 and k141_204_26) or (k141_204_26 and k141_766_66) | -
Serine racemase | L-Serine ⇌ D-Serine | cytosol | 5.1.1.10, 5.1.1.18 | k141_887_85 | -
L-serine ammonia-lyase | L-Serine → H+ + Ammonia + Pyruvate | cytosol | 4.3.1.15, 4.3.1.17, 4.3.1.19 | k141_716_8 | -

Genes: k141_766_60, k141_1227_152, k141_677_161, k141_766_59, k141_1182_4, k141_1275_59, k141_1079_105, k141_949_66, k141_949_67, k141_949_68, k141_204_25, k141_204_26, k141_766_66, k141_887_85, k141_716_8